AGORA2 Bacteroides vulgatus mpk: Reactions with no subsystem
Organism: Bacteroides vulgatus mpk
10 reactions and 2 genes.

1. ATP synthase (four protons for one ATP), periplasmatic (ATPS4pp)
   ADP [cytosol] + 4 proton [periplasm] + hydrogenphosphate [cytosol] -> ATP [cytosol] + Water [cytosol] + 3 proton [cytosol]

2. cytochrome oxidase bd (ubiquinol-8: 2 protons), periplasmatic (CYTBDpp)
   2 proton [cytosol] + 0.5 O2 [cytosol] + Ubiquinol-8 [cytosol] -> Water [cytosol] + 2 proton [periplasm] + Ubiquinone-8 [cytosol]

3. hydrogen:ferredoxin oxidoreductase (HYD4), EC 1.12.7.2
   Reduced ferredoxin -> Oxidized ferredoxin + Hydrogen  (cytosol)

4. hydrogenase (ubiquinone-8: 2 protons), periplasmatic (HYD1pp)
   Hydrogen [cytosol] + 2 proton [cytosol] + Ubiquinone-8 [cytosol] -> 2 proton [periplasm] + Ubiquinol-8 [cytosol]

5. NADH dehydrogenase (ubiquinone-8 ) (NADH5), EC 1.6.5.3
   proton + Nicotinamide adenine dinucleotide - reduced + Ubiquinone-8 -> Nicotinamide adenine dinucleotide + Ubiquinol-8  (cytosol)
   Genes: Bacteroides_vulgatus_mpk__.RAST.CDS.2476 or Bacteroides_vulgatus_mpk__.RAST.CDS.2475

6. NADH dehydrogenase (ubiquinone-8 & 3.5 protons), periplasmatic (NADH6pp)
   4.5 proton [cytosol] + Nicotinamide adenine dinucleotide - reduced [cytosol] + Ubiquinone-8 [cytosol] -> 3.5 proton [periplasm] + Nicotinamide adenine dinucleotide [cytosol] + Ubiquinol-8 [cytosol]

7. NADH dehydrogenase (demethylmenaquinone-8 & 0 protons) (NADH9), EC 1.6.5.3
   2-Demethylmenaquinone 8 + proton + Nicotinamide adenine dinucleotide - reduced -> 2-Demethylmenaquinol 8 + Nicotinamide adenine dinucleotide  (cytosol)
   Genes: Bacteroides_vulgatus_mpk__.RAST.CDS.2476 or Bacteroides_vulgatus_mpk__.RAST.CDS.2475

8. cytochrome oxidase bd (menaquinol-8: 2 protons), periplasmatic (CYTBD2pp)
   2 proton [cytosol] + Menaquinol 8 [cytosol] + 0.5 O2 [cytosol] -> Water [cytosol] + 2 proton [periplasm] + Menaquinone 8 [cytosol]

9. NADH dehydrogenase (menaquinone-8 & 0 protons) (NADH10), EC 1.6.5.3
   proton + Menaquinone 8 + Nicotinamide adenine dinucleotide - reduced -> Menaquinol 8 + Nicotinamide adenine dinucleotide  (cytosol)
   Genes: Bacteroides_vulgatus_mpk__.RAST.CDS.2475 or Bacteroides_vulgatus_mpk__.RAST.CDS.2476

10. bio1
   0.0030965 10-Formyltetrahydrofolate + 0.0030965 2-Demethylmenaquinone 8 + 0.0030965 5-Methyltetrahydrofolate + 0.0030965 acyl carrier protein + 0.025011 Peptidoglycan polymer (n subunits) + 0.0030965 Adenosylcobalamin + 0.42793 L-alanine + 0.0030965 S-Adenosyl-L-methionine + 0.2467 L-arginine + 0.20083 L-asparagine + 0.20083 L-aspartate + 40.1102 ATP + 0.0030965 calcium(2+) + 0.0030965 Chloride + 0.010648 cardiolipin (tetraoctadecanoyl, n-C18:0) + 0.010648 cardiolipin (14-methyl-hexadecanoyl, anteiso-C17) + 0.010648 cardiolipin (15-methyl-hexadecanoyl, iso-C17) + 0.0030965 Coenzyme A + 0.0030965 Co2+ + 0.025011 core oligosaccharide lipid A + 0.084104 CTP + 0.0030965 Cu2+ + 0.076147 L-cysteine + 0.01851 dATP + 0.013534 dCTP + 0.013534 dGTP + DNA replication + 0.02504 dTDP-L-rhamnose + 0.01851 dTTP + 0.0030965 Flavin adenine dinucleotide oxidized + 0.0030965 Fe2+ + 0.0030965 Fe3+ + 0.21909 L-glutamine + 0.21909 L-glutamate + 0.50987 Glycine + 0.0030965 Reduced glutathione + 0.13541 GTP + 35.5403 Water + 0.079264 L-histidine + 0.2418 L-isoleucine + 0.0030965 potassium + 0.02504 KDO(2)-lipid IV(A) with laurate + 0.37539 L-leucine + 0.28544 L-lysine + 0.1278 L-methionine + 0.0030965 magnesium + 0.0030965 Mn2+ + 0.0030965 Menaquinone 8 + 0.0030965 Nicotinamide adenine dinucleotide + 0.0030965 Nicotinamide adenine dinucleotide phosphate + 0.010648 phosphatidylethanolamine (dioctadecanoyl, n-C18:0) + 0.010648 Phosphatidylethanolamine (14-methyl-hexadecanoyl, anteiso-C17) + 0.010648 Phosphatidylethanolamine (15-methyl-hexadecanoyl, iso-C17) + 0.010648 Phosphatidylglycerol (dioctadecanoyl, n-C18:0) + 0.010648 Phosphatidylglycerol (14-methyl-hexadecanoyl, anteiso-C17) + 0.010648 Phosphatidylglycerol (15-methyl-hexadecanoyl, iso-C17) + 0.15452 L-phenylalanine + 0.0030965 Protoheme + 0.18435 L-proline + Protein biosynthesis + 0.0030965 Putrescine + 0.0030965 Pyridoxal 5-phosphate + 0.0030965 Ubiquinone-8 + 0.0030965 Riboflavin + RNA transcription + 0.17946 L-serine + 0.0030965 Siroheme + 0.0030965 sulfate + 0.0030965 Spermidine + 0.0030965 5,6,7,8-Tetrahydrofolate + 0.0030965 Thiamine diphosphate + 0.21107 L-threonine + 0.047202 L-tryptophan + 0.12068 L-tyrosine + 0.025011 Undecaprenyl diphosphate + 0.090832 UTP + 0.35223 L-valine + 0.0030965 Zinc -> 0.025011 Peptidoglycan polymer (n-1 subunits) + 40 ADP + 0.0030965 apoprotein + Produced biomass + 0.0030965 Cobinamide + 0.0030965 5,6-Dimethylbenzimidazole + 40 proton + 39.9969 hydrogenphosphate + 0.48461 Diphosphate  (cytosol)

Genes: Bacteroides_vulgatus_mpk__.RAST.CDS.2475, Bacteroides_vulgatus_mpk__.RAST.CDS.2476